Cardiolipin Biosynthesis CL(10:0/12:0/i-22:0/25:0) (SMP0598786)

Organism: Rattus norvegicus
Category: Metabolite Pathway / Metabolic
Propagated by homology from SMP0176952

Description:
Cardiolipin (CL) is an important component of the inner mitochondrial membrane where it constitutes about 20% of the total lipid composition. It is essential for the optimal function of numerous enzymes that are involved in mitochondrial energy metabolism (Wikipedia). Cardiolipin biosynthesis occurs mainly in the mitochondria, but there also exists an alternative synthesis route for CDP-diacylglycerol that takes place in the endoplasmic reticulum. This second route may supplement this pathway. All membrane-localized enzymes are coloured dark green in the image. First, dihydroxyacetone phosphate (or glycerone phosphate) from glycolysis is used by the cytosolic enzyme glycerol-3-phosphate dehydrogenase [NAD(+)] to synthesize sn-glycerol 3-phosphate. Second, the mitochondrial outer membrane enzyme glycerol-3-phosphate acyltransferase esterifies an acyl-group to the sn-1 position of sn-glycerol 3-phosphate to form 1-acyl-sn-glycerol 3-phosphate (lysophosphatidic acid or LPA). Third, the enzyme 1-acyl-sn-glycerol-3-phosphate acyltransferase converts LPA into phosphatidic acid (PA or 1,2-diacyl-sn-glycerol 3-phosphate) by esterifying an acyl-group to the sn-2 position of the glycerol backbone. PA is then transferred to the inner mitochondrial membrane to continue cardiolipin synthesis. Fourth, magnesium-dependent phosphatidate cytidylyltransferase catalyzes the conversion of PA into CDP-diacylglycerol. Fifth, CDP-diacylglycerol--glycerol-3-phosphate 3-phosphatidyltransferase synthesizes phosphatidylglycerophosphate (PGP). Sixth, phosphatidylglycerophosphatase and protein-tyrosine phosphatase dephosphorylates PGP to form phosphatidylglycerol (PG). Last, cardiolipin synthase catalyzes the synthesis of cardiolipin by transferring a phosphatidyl group from a second CDP-diacylglycerol to PG. It requires a divalent metal cation cofactor.

References:
PMID 15057822, PMID 22673903, PMID 15489334, PMID 15632090